iJO1366 (MEWorkbench/mewcore): Citric Acid Cycle
Organism: Escherichia coli str. K-12 substr. MG1655
15 reactions and 22 genes.

reaction | equation | compartment | EC | gene rule | PMID
fumarate reductase | 2-Demethylmenaquinol 8 + Fumarate => 2-Demethylmenaquinone 8 + Succinate | cytoplasm | 1.3.99.1 | ((frdD [b4151] and frdC [b4152]) and frdB [b4153]) and frdA [b4154] | -
succinyl-CoA synthetase (ADP-forming) | ATP + CoA + Succinate <=> ADP + Phosphate + Succinyl-CoA | cytoplasm | 6.2.1.5 | sucC [b0728] and sucD [b0729] | -
fumarase | Fumarate + H2O <=> L-Malate | cytoplasm | 4.2.1.2 | (fumA [b1612] or fumB [b4122]) or fumC [b1611] | -
Malate dehydrogenase (menaquinone 8 as acceptor) | Menaquinone 8 + L-Malate => Menaquinol 8 + Oxaloacetate | cytoplasm | 1.1.99.16 | mqo [b2210] | -
fumarate reductase | Menaquinol 8 + Fumarate => Menaquinone 8 + Succinate | cytoplasm | 1.3.99.1 | ((frdD [b4151] and frdC [b4152]) and frdB [b4153]) and frdA [b4154] | -
citrate synthase | Oxaloacetate + Acetyl-CoA + H2O => H+ + CoA + Citrate | cytoplasm | 2.3.3.1, 2.3.3.16, 2.3.3.3 | gltA [b0720] | -
aconitase (half-reaction A, Citrate hydro-lyase) | Citrate <=> H2O + cis-Aconitate | cytoplasm | 4.2.1.3 | acnB [b0118] or acnA [b1276] | -
aconitase (half-reaction B, Isocitrate hydro-lyase) | H2O + cis-Aconitate <=> Isocitrate | cytoplasm | 4.2.1.3 | acnB [b0118] or acnA [b1276] | -
isocitrate dehydrogenase (NADP) | Isocitrate + NAD+ <=> CO2 + NADH + 2-Oxoglutarate | cytoplasm | 1.1.1.42 | icd [b1136] | -
2-Oxogluterate dehydrogenase | NAD+ + 2-Oxoglutarate + CoA => CO2 + NADH + Succinyl-CoA | cytoplasm | 1.2.1.52, 1.2.4.2, 1.8.1.4 | (lpd [b0116] and sucA [b0726]) and sucB [b0727] | -
isocitrate dehydrogenase (NADP) | NADP+ + Isocitrate <=> CO2 + NADPH + 2-Oxoglutarate | cytoplasm | 1.1.1.42 | icd [b1136] | -
Citrate lyase | Citrate => Oxaloacetate + Acetate | cytoplasm | 4.1.3.6 | ((citF [b0615] and citE [b0616]) and citD [b0617]) and citX [b0614] | -
malate oxidase | O2 + L-Malate <=> Hydrogen peroxide + Oxaloacetate | cytoplasm | 1.1.3.3 | - | -
malate dehydrogenase | NAD+ + L-Malate <=> H+ + Oxaloacetate + NADH | cytoplasm | 1.1.1.37 | mdh [b3236] | -
Malate dehydrogenase (ubiquinone 8 as acceptor) | Ubiquinone-8 + L-Malate => Oxaloacetate + Ubiquinol-8 | cytoplasm | 1.1.99.16 | mqo [b2210] | -

Genes: mqo, frdD, frdC, frdB, frdA, acnB, acnA, citF, citE, citD, citX, gltA, lpd, sucA, sucB, sucC, sucD, fumA, fumB, fumC, icd, mdh